Phosphatidylethanolamine Biosynthesis PE(20:5(5Z,8Z,11Z,14Z,17Z)/20:2(11Z,14Z)) (SMP0150720, PW152389)

Organism: Bos taurus
Category: Metabolite Pathway / Metabolic
Propagated by homology from SMP0015620

Summary:
Phosphatidylethanolamines (PE) are a class of phospholipids that incorporate a phosphoric acid headgroup into a diacylglycerol backbone. They are the second most abundant phospholipid in eukaryotic cell membranes, and contrary to phosphatidylcholine, it is concentrated with phosphatidylserine in the cell membrane's inner leaflet. In Homo sapiens, there exist two phosphatidylethanolamine biosynthesis pathways. In the visualization, all enzymes that are dark green in colour are membrane-localized. The first pathway synthesizes phosphatidylethanolamine from ethanolamine via the Kennedy pathway. First, the cytosol-localized enzyme choline/ethanolamine kinase catalyzes the conversion of choline into phosphocholine. Second, choline-phosphate cytidylyltransferase, localized to the endoplasmic reticulum membrane, catalyzes the conversion of phosphocholine to CDP-choline. Last, choline/ethanolaminephosphotransferase catalyzes phosphatidylcholine biosynthesis from CDP-choline. It requires either magnesium or manganese ions as cofactors. Phosphatidylethanolamine is also synthesized from phosphatidylserine at the mitochondrial inner membrane by phosphatidylserine decarboxylase. Phosphatidylserine, itself, is synthesized using a base-exchange reaction with phosphatidylcholine. This reaction is catalyzed by phosphatidylserine synthase which is located in the endoplasmic reticulum membrane.

Proteins:
Ethanolamine-phosphate cytidylyltransferase (PCYT2, Q5EA75)

Metabolites:
Adenosine diphosphate; Adenosine triphosphate; Carbon dioxide; CDP-ethanolamine; Choline; Cytidine monophosphate; Cytidine triphosphate; DG(20:5(5Z,8Z,11Z,14Z,17Z)/20:2(11Z,14Z)/0:0); Ethanolamine; Hydrogen Ion; L-Serine; O-Phosphoethanolamine; PC(20:5(5Z,8Z,11Z,14Z,17Z)/20:2(11Z,14Z)); PE(20:5(5Z,8Z,11Z,14Z,17Z)/20:2(11Z,14Z)); Phosphatidylcholine; PS(20:5(5Z,8Z,11Z,14Z,17Z)/20:2(11Z,14Z)); Pyrophosphate

Reactions among these elements:
1. Ethanolamine + Adenosine triphosphate => O-Phosphoethanolamine + Adenosine diphosphate + Hydrogen Ion; catalyst: Choline/ethanolamine kinase
2. Cytidine triphosphate + O-Phosphoethanolamine => Pyrophosphate + CDP-ethanolamine; catalyst: Ethanolamine-phosphate cytidylyltransferase (PCYT2)
3. CDP-ethanolamine + DG(20:5(5Z,8Z,11Z,14Z,17Z)/20:2(11Z,14Z)/0:0) => Cytidine monophosphate + PE(20:5(5Z,8Z,11Z,14Z,17Z)/20:2(11Z,14Z)); catalyst: Choline/ethanolaminephosphotransferase
4. PC(20:5(5Z,8Z,11Z,14Z,17Z)/20:2(11Z,14Z)) + L-Serine => Choline + PS(20:5(5Z,8Z,11Z,14Z,17Z)/20:2(11Z,14Z)); catalyst: Phosphatidylserine synthase
5. PS(20:5(5Z,8Z,11Z,14Z,17Z)/20:2(11Z,14Z)) => PE(20:5(5Z,8Z,11Z,14Z,17Z)/20:2(11Z,14Z)) + Carbon dioxide; catalyst: Phosphatidylserine decarboxylase

References:
PMID 19393038, PMID 16305752, PMID 6859873